A KEGG organism pathway
Organism: Candidatus Nitrosopumilus sp. SW (Prokaryotes > Archaea > Nitrososphaerota > Nitrosopumilus)
Genes are placed on KEGG's reference pathway by orthology. The organism may not use every step.

Reaction sequence 1
(1) IMP => N6-(1,2-Dicarboxyethyl)-AMP. GTP + IMP + L-Aspartate <=> GDP + Orthophosphate + N6-(1,2-Dicarboxyethyl)-AMP (R01135, EC 6.3.4.4). Catalysed by adenylosuccinate synthase: Nisw_06870.
(2) N6-(1,2-Dicarboxyethyl)-AMP => AMP. N6-(1,2-Dicarboxyethyl)-AMP <=> Fumarate + AMP (R01083, EC 4.3.2.2). Catalysed by adenylosuccinate lyase: purB (Nisw_06715).
(3) AMP <=> ADP. ATP + AMP <=> 2 ADP (R00127, EC 2.7.4.3). Catalysed by adenylate kinase: Nisw_02805; adenylate kinase: Nisw_06240.
(4) ADP <=> ATP. ATP + NDP <=> ADP + Nucleoside triphosphate (R00331, EC 2.7.4.6). Catalysed by nucleoside-diphosphate kinase: Nisw_03805.

Reaction sequence 2 (genes listed for only part of it)
(1) 5-Phospho-alpha-D-ribose 1-diphosphate + L-Glutamine => 5-Phosphoribosylamine. 5-Phosphoribosylamine + Diphosphate + L-Glutamate <=> L-Glutamine + 5-Phospho-alpha-D-ribose 1-diphosphate + H2O (R01072, EC 2.4.2.14). Catalysed by amidophosphoribosyltransferase: purF (Nisw_00870).
(2) 5-Phosphoribosylamine => 5'-Phosphoribosylglycinamide. ATP + 5-Phosphoribosylamine + Glycine <=> ADP + Orthophosphate + 5'-Phosphoribosylglycinamide (R04144, EC 6.3.4.13). Catalysed by phosphoribosylamine---glycine ligase: purD (Nisw_07865).
(3) 5'-Phosphoribosylglycinamide => 5'-Phosphoribosyl-N-formylglycinamide. 10-Formyltetrahydrofolate + 5'-Phosphoribosylglycinamide <=> Tetrahydrofolate + 5'-Phosphoribosyl-N-formylglycinamide (R04325, EC 2.1.2.2). Catalysed by phosphoribosylglycinamide formyltransferase 1: Nisw_07890.
(4) 5'-Phosphoribosyl-N-formylglycinamide => 2-(Formamido)-N1-(5'-phosphoribosyl)acetamidine. ATP + 5'-Phosphoribosyl-N-formylglycinamide + L-Glutamine + H2O <=> ADP + Orthophosphate + 2-(Formamido)-N1-(5'-phosphoribosyl)acetamidine + L-Glutamate (R04463, EC 6.3.5.3). Catalysed by phosphoribosylformylglycinamidine synthase subunit PurS: purS (Nisw_00885); phosphoribosylformylglycinamidine synthase subunit PurQ / glutaminase: purQ (Nisw_00880); phosphoribosylformylglycinamidine synthase subunit PurL: purL (Nisw_00875).
(5) 2-(Formamido)-N1-(5'-phosphoribosyl)acetamidine => Aminoimidazole ribotide. ATP + 2-(Formamido)-N1-(5'-phosphoribosyl)acetamidine <=> ADP + Orthophosphate + Aminoimidazole ribotide (R04208, EC 6.3.3.1). Catalysed by phosphoribosylformylglycinamidine cyclo-ligase: Nisw_01950.
(6) Aminoimidazole ribotide => 5-Carboxyamino-1-(5-phospho-D-ribosyl)imidazole. ATP + Aminoimidazole ribotide + HCO3- <=> ADP + Orthophosphate + 5-Carboxyamino-1-(5-phospho-D-ribosyl)imidazole (R07404, EC 6.3.4.18). Catalysed by 5-(carboxyamino)imidazole ribonucleotide synthase: Nisw_00520.
(7) 5-Carboxyamino-1-(5-phospho-D-ribosyl)imidazole <=> 1-(5-Phospho-D-ribosyl)-5-amino-4-imidazolecarboxylate (R07405, EC 5.4.99.18). Catalysed by 5-(carboxyamino)imidazole ribonucleotide mutase: purE (Nisw_00515).
(8) 1-(5-Phospho-D-ribosyl)-5-amino-4-imidazolecarboxylate <=> 1-(5'-Phosphoribosyl)-5-amino-4-(N-succinocarboxamide)-imidazole. ATP + 1-(5-Phospho-D-ribosyl)-5-amino-4-imidazolecarboxylate + L-Aspartate <=> ADP + Orthophosphate + 1-(5'-Phosphoribosyl)-5-amino-4-(N-succinocarboxamide)-imidazole (R04591, EC 6.3.2.6). Catalysed by phosphoribosylaminoimidazole-succinocarboxamide synthase: purC (Nisw_00855).
(9) 1-(5'-Phosphoribosyl)-5-amino-4-(N-succinocarboxamide)-imidazole <=> 1-(5'-Phosphoribosyl)-5-amino-4-imidazolecarboxamide. 1-(5'-Phosphoribosyl)-5-amino-4-(N-succinocarboxamide)-imidazole <=> Fumarate + 1-(5'-Phosphoribosyl)-5-amino-4-imidazolecarboxamide (R04559, EC 4.3.2.2). Catalysed by adenylosuccinate lyase: purB.
(10) 1-(5'-Phosphoribosyl)-5-amino-4-imidazolecarboxamide => 1-(5'-Phosphoribosyl)-5-formamido-4-imidazolecarboxamide. Formate + ATP + 1-(5'-Phosphoribosyl)-5-amino-4-imidazolecarboxamide <=> ADP + Orthophosphate + 1-(5'-Phosphoribosyl)-5-formamido-4-imidazolecarboxamide (R06975, EC 6.3.4.23). Catalysed by 5-formaminoimidazole-4-carboxamide-1-(beta)-D-ribofuranosyl 5'-monophosphate synthetase: Nisw_00370, Nisw_00920.
(11) 1-(5'-Phosphoribosyl)-5-formamido-4-imidazolecarboxamide <=> IMP. Reaction R01127. No gene is listed for this step.

Reaction sequence 3 (genes listed for only part of it)
(1) IMP => Xanthosine 5'-phosphate. IMP + NAD+ + H2O <=> Xanthosine 5'-phosphate + NADH + H+ (R01130, EC 1.1.1.205). Catalysed by IMP dehydrogenase: guaB (Nisw_06055).
(2) Xanthosine 5'-phosphate => GMP. ATP + Xanthosine 5'-phosphate + Ammonia <=> AMP + Diphosphate + GMP (R01230, EC 6.3.5.2). Catalysed by GMP synthase (glutamine-hydrolysing): Nisw_04610, guaA (Nisw_06035). Alternatively: ATP + Xanthosine 5'-phosphate + L-Glutamine + H2O <=> AMP + Diphosphate + GMP + L-Glutamate (R01231, EC 6.3.5.2). Catalysed by GMP synthase (glutamine-hydrolysing): Nisw_04610, guaA.
(3) GMP <=> GDP. Reaction R00332. No gene is listed for this step.
(4) GDP <=> GTP. ATP + GDP <=> ADP + GTP (R00330, EC 2.7.4.6). Catalysed by nucleoside-diphosphate kinase: Nisw_03805.

Reaction sequence 4
(1) ADP => dADP. dADP + Thioredoxin disulfide + H2O <=> Thioredoxin + ADP (R02017, EC 1.17.4.1). Catalysed by ribonucleoside-diphosphate reductase alpha chain: Nisw_05745.
(2) dADP <=> dATP. ATP + dADP <=> ADP + dATP (R01137, EC 2.7.4.6). Catalysed by nucleoside-diphosphate kinase: Nisw_03805.
(3) New starting compound: GDP => dGDP. dGDP + Thioredoxin disulfide + H2O <=> GDP + Thioredoxin (R02019, EC 1.17.4.1). Catalysed by ribonucleoside-diphosphate reductase alpha chain: Nisw_05745.
(4) dGDP <=> dGTP. ATP + dGDP <=> ADP + dGTP (R01857, EC 2.7.4.6). Catalysed by nucleoside-diphosphate kinase: Nisw_03805.
(5) New starting compound: CDP => dCDP. dCDP + Thioredoxin disulfide + H2O <=> Thioredoxin + CDP (R02024, EC 1.17.4.1). Catalysed by ribonucleoside-diphosphate reductase alpha chain: Nisw_05745.
(6) dCDP => dCTP. ATP + dCDP <=> ADP + dCTP (R02326, EC 2.7.4.6). Catalysed by nucleoside-diphosphate kinase: Nisw_03805.
(7) New starting compound: UDP => dUDP. dUDP + Thioredoxin disulfide + H2O <=> Thioredoxin + UDP (R02018, EC 1.17.4.1). Catalysed by ribonucleoside-diphosphate reductase alpha chain: Nisw_05745.
(8) dUDP => dUTP. ATP + dUDP <=> ADP + dUTP (R02331, EC 2.7.4.6). Catalysed by nucleoside-diphosphate kinase: Nisw_03805.

Further reactions
  D-Ribose 5-phosphate => 5-Phospho-alpha-D-ribose 1-diphosphate. ATP + D-Ribose 5-phosphate <=> AMP + 5-Phospho-alpha-D-ribose 1-diphosphate (R01049, EC 2.7.6.1). Catalysed by ribose-phosphate pyrophosphokinase: Nisw_05140.
  1-(5'-Phosphoribosyl)-5-amino-4-imidazolecarboxamide <=> 5-Amino-4-imidazolecarboxyamide. 1-(5'-Phosphoribosyl)-5-amino-4-imidazolecarboxamide + Diphosphate <=> 5-Amino-4-imidazolecarboxyamide + 5-Phospho-alpha-D-ribose 1-diphosphate (R04378, EC 2.4.2.7). Catalysed by adenine phosphoribosyltransferase: Nisw_06965.
  Adenine => Hypoxanthine. Adenine + H2O <=> Hypoxanthine + Ammonia (R01244, EC 3.5.4.2). Catalysed by adenine deaminase: Nisw_06010.
  dAMP <=> dADP. ATP + dAMP <=> ADP + dADP (R01547, EC 2.7.4.3). Catalysed by adenylate kinase: Nisw_02805; adenylate kinase: Nisw_06240.
  AMP <=> Adenine. AMP + Diphosphate <=> Adenine + 5-Phospho-alpha-D-ribose 1-diphosphate (R00190, EC 2.4.2.7). Catalysed by adenine phosphoribosyltransferase: Nisw_06965.
  P1,P4-Bis(5'-adenosyl)tetraphosphate => ATP. P1,P4-Bis(5'-adenosyl)tetraphosphate + H2O <=> ATP + AMP (R00184, EC 3.6.1.17). Catalysed by bis(5'-nucleosidyl)-tetraphosphatase: Nisw_06885.
  ATP => 3',5'-Cyclic AMP. ATP <=> 3',5'-Cyclic AMP + Diphosphate (R00089, EC 4.6.1.1). Catalysed by adenylate cyclase: Nisw_00500.
  ATP => dATP. ATP + Formate <=> dATP + CO2 + H2O (R11634, EC 1.1.98.6). Catalysed by ribonucleoside-triphosphate reductase (formate): Nisw_05740.
  dGTP => dGMP. dGTP + H2O <=> dGMP + Diphosphate (R01855, EC 3.6.1.-). Catalysed by XTP/dITP diphosphohydrolase: rdgB (Nisw_06265).
  N6-Succino-2-amino-2'-deoxyadenylate => dZMP. N6-Succino-2-amino-2'-deoxyadenylate <=> dZMP + Fumarate (R12851, EC 4.3.2.2). Catalysed by adenylosuccinate lyase: purB.
  dZDP => dZTP. dZDP + ATP <=> dZTP + ADP (R12853, EC 2.7.4.6). Catalysed by nucleoside-diphosphate kinase: Nisw_03805.
  GTP => 3',5'-Cyclic GMP. GTP <=> 3',5'-Cyclic GMP + Diphosphate (R00434, EC 4.6.1.1). Catalysed by adenylate cyclase: Nisw_00500.
  GTP => P1,P4-Bis(5'-guanosyl) tetraphosphate. P1,P4-Bis(5'-guanosyl) tetraphosphate + H2O <=> GTP + GMP (R01232, EC 3.6.1.17). Catalysed by bis(5'-nucleosidyl)-tetraphosphatase: Nisw_06885.
  GTP => dGTP. GTP + Formate <=> dGTP + CO2 + H2O (R11633, EC 1.1.98.6). Catalysed by ribonucleoside-triphosphate reductase (formate): Nisw_05740.
  IDP <=> ITP. ATP + IDP <=> ADP + ITP (R00722, EC 2.7.4.6). Catalysed by nucleoside-diphosphate kinase: Nisw_03805.
  ITP => IMP. ITP + H2O <=> IMP + Diphosphate (R00720, EC 3.6.1.66). Catalysed by XTP/dITP diphosphohydrolase: rdgB.
  ADP-ribose => D-Ribose 5-phosphate. ADP-ribose + H2O <=> AMP + D-Ribose 5-phosphate (R01054, EC 3.6.1.13, 3.6.1.-). Catalysed by ADP-ribose diphosphatase: Nisw_05455.
  alpha-D-Ribose 1-phosphate <=> D-Ribose 5-phosphate (R01057, EC 5.4.2.2). Catalysed by phosphomannomutase / phosphoglucomutase: glmM (Nisw_03825).
  P1,P4-Bis(5'-xanthosyl) tetraphosphate => XTP. P1,P4-Bis(5'-xanthosyl) tetraphosphate + H2O <=> XTP + Xanthosine 5'-phosphate (R02805, EC 3.6.1.17). Catalysed by bis(5'-nucleosidyl)-tetraphosphatase: Nisw_06885.
  XTP => Xanthosine 5'-phosphate. XTP + H2O <=> Xanthosine 5'-phosphate + Diphosphate (R02720, EC 3.6.1.66). Catalysed by XTP/dITP diphosphohydrolase: rdgB.
  dIDP <=> dITP. ATP + dIDP <=> ADP + dITP (R03530, EC 2.7.4.6). Catalysed by nucleoside-diphosphate kinase: Nisw_03805.
  dITP => 2'-Deoxyinosine 5'-phosphate. dITP + H2O <=> 2'-Deoxyinosine 5'-phosphate + Diphosphate (R03531, EC 3.6.1.66). Catalysed by XTP/dITP diphosphohydrolase: rdgB.
  Sulfate => Adenylyl sulfate. ATP + Sulfate <=> Diphosphate + Adenylyl sulfate (R00529, EC 2.7.7.4). Catalysed by sulfate adenylyltransferase: sat (Nisw_04740).
  Adenylyl sulfate => 3'-Phosphoadenylyl sulfate. ATP + Adenylyl sulfate <=> ADP + 3'-Phosphoadenylyl sulfate (R00509, EC 2.7.1.25). Catalysed by adenylylsulfate kinase: cysC (Nisw_04880).

This pathway is Purine metabolism - Candidatus Nitrosopumilus sp. SW.
KEGG pathway niw00230
Class: Metabolism > Nucleotide metabolism

Modules complete in this genome
  Adenine ribonucleotide biosynthesis, IMP => ADP,ATP (M00049)
  PRPP biosynthesis, ribose-5P => PRPP (M00005)
